One subsystem of Magnetospirillum_magneticum_AMB-1_SEED_model (yw595/SEED), a genome-scale metabolic model of Paramagnetospirillum magneticum: 33 reactions and 20 genes.

1. (3R)-3-Hydroxydecanoyl-[acyl-carrier-protein]:NADP+ oxidoreductase, EC 1.1.1.100
   NADP + (R)-3-Hydroxydecanoyl-[acyl-carrier protein] <=> NADPH + H+ + 3-oxodecanoyl-acp  (cytosol)
   Genes: (peg.130) or (peg.1826) or (peg.1842) or (peg.1883) or (peg.2289) or (peg.3429)

2. (3R)-3-Hydroxybutanoyl-[acyl-carrier-protein] hydro-lyase, EC 2.3.1.85
   (R)-3-Hydroxydecanoyl-[acyl-carrier protein] <=> H2O + (2E)-Decenoyl-[acp]  (cytosol)
   Genes: peg.2188

3. Decanoyl-[acyl-carrier protein]:malonyl-CoA, EC 1.3.1.9
   NADH + H+ + (2E)-Decenoyl-[acp] => NAD + Decanoyl-ACP  (cytosol)
   Genes: (peg.1418) or (peg.3801)

4. Decanoyl-[acyl-carrier protein]:malonyl-[acyl-carrier-protein], EC 2.3.1.41
   H+ + Decanoyl-ACP + Malonyl-acyl-carrierprotein- => CO2 + 3-oxododecanoyl-acp + ACP  (cytosol)
   Genes: (peg.1710 and peg.2075) or (peg.1844 and peg.2075)

5. (3R)-3-Hydroxydodecanoyl-[acyl-carrier-protein]:NADP+ oxidoreductase, EC 1.1.1.100
   NADP + D-3-Hydroxydodecanoyl-[acp] <=> NADPH + H+ + 3-oxododecanoyl-acp  (cytosol)
   Genes: (peg.130) or (peg.1826) or (peg.1842) or (peg.1883) or (peg.2289) or (peg.3429)

6. CoA:apo-[acyl-carrier-protein] pantetheinephosphotransferase, EC 2.7.8.-, 2.7.8.7
   CoA + apo-ACP <=> Adenosine 3-5-bisphosphate + ACP  (cytosol)
   Genes: peg.1982

7. acetyl-CoA:[acyl-carrier-protein] S-acetyltransferase, EC 2.3.1.180
   Acetyl-CoA + ACP <=> CoA + Acetyl-ACP  (cytosol)
   Genes: (peg.1710 and peg.2075) or (peg.1844 and peg.2075)

8. Acyl-[acyl-carrier-protein]:malonyl-[acyl-carrier-protein], EC 2.3.1.41
   H+ + Malonyl-acyl-carrierprotein- + Acetyl-ACP => CO2 + Acetoacetyl-ACP + ACP  (cytosol)
   Genes: (peg.1710 and peg.2075) or (peg.1844 and peg.2075)

9. (3R)-3-Hydroxybutanoyl-[acyl-carrier protein]:NADP+ oxidoreductase, EC 1.1.1.100
   NADP + (R)-3-Hydroxybutanoyl-[acyl-carrier protein] <=> NADPH + H+ + Acetoacetyl-ACP  (cytosol)
   Genes: (peg.130) or (peg.1826) or (peg.1842) or (peg.1883) or (peg.2289) or (peg.3429)

10. malonyl-ACP:[acyl-carrier-protein] transferase, EC 2.3.1.39
   Malonyl-CoA + ACP <=> CoA + Malonyl-acyl-carrierprotein-  (cytosol)
   Genes: peg.1841

11. butyryl-[acyl-carrier protein]:malonyl-[acyl-carrier-protein], EC 2.3.1.41
   H+ + Butyryl-ACP + Malonyl-acyl-carrierprotein- => CO2 + 3-Oxohexanoyl-[acp] + ACP  (cytosol)
   Genes: (peg.1710 and peg.2075) or (peg.1844 and peg.2075)

12. (3R)-3-Hydroxyhexanoyl-[acyl-carrier-protein]:NADP+ oxidoreductase, EC 1.1.1.100
   NADP + D-3-Hydroxyhexanoyl-[acp] <=> NADPH + H+ + 3-Oxohexanoyl-[acp]  (cytosol)
   Genes: (peg.130) or (peg.1826) or (peg.1842) or (peg.1883) or (peg.2289) or (peg.3429)

13. Tetradecanoyl-[acyl-carrier protein]:malonyl-[acyl-carrier-protein], EC 2.3.1.41
   H+ + Myristoyl-ACP + Malonyl-acyl-carrierprotein- => CO2 + 3-oxohexadecanoyl-acp + ACP  (cytosol)
   Genes: (peg.1710 and peg.2075) or (peg.1844 and peg.2075)

14. (3R)-3-Hydroxypalmitoyl-[acyl-carrier-protein]:NADP+ oxidoreductase, EC 1.1.1.100
   NADP + R-3-hydroxypalmitoyl-acyl-carrierprotein- <=> NADPH + H+ + 3-oxohexadecanoyl-acp  (cytosol)
   Genes: (peg.130) or (peg.1826) or (peg.1842) or (peg.1883) or (peg.2289) or (peg.3429)

15. hexanoyl-[acyl-carrier protein]:malonyl-[acyl-carrier-protein], EC 2.3.1.41
   H+ + Hexanoyl-ACP + Malonyl-acyl-carrierprotein- => CO2 + 3-oxooctanoyl-acp + ACP  (cytosol)
   Genes: (peg.1710 and peg.2075) or (peg.1844 and peg.2075)

16. (3R)-3-Hydroxyoctanoyl-[acyl-carrier-protein]:NADP+ oxidoreductase, EC 1.1.1.100
   NADP + (R)-3-Hydroxyoctanoyl-[acyl-carrier protein] <=> NADPH + H+ + 3-oxooctanoyl-acp  (cytosol)
   Genes: (peg.130) or (peg.1826) or (peg.1842) or (peg.1883) or (peg.2289) or (peg.3429)

17. dodecanoyl-[acyl-carrier-protein]:malonyl-[acyl-carrier-protein], EC 2.3.1.41
   H+ + Dodecanoyl-ACP + Malonyl-acyl-carrierprotein- => CO2 + 3-oxotetradecanoyl-acp + ACP  (cytosol)
   Genes: (peg.1710 and peg.2075) or (peg.1844 and peg.2075)

18. (3R)-3-Hydroxytetradecanoyl-[acyl-carrier-protein]:NADP+, EC 1.1.1.100
   NADP + HMA <=> NADPH + H+ + 3-oxotetradecanoyl-acp  (cytosol)
   Genes: (peg.130) or (peg.1826) or (peg.1842) or (peg.1883) or (peg.2289) or (peg.3429)

19. Octanoyl-[acyl-carrier protein]:malonyl-[acyl-carrier-protein], EC 2.3.1.41
   H+ + Octanoyl-ACP + Malonyl-acyl-carrierprotein- => CO2 + 3-oxodecanoyl-acp + ACP  (cytosol)
   Genes: (peg.1710 and peg.2075) or (peg.1844 and peg.2075)

20. (3R)-3-Hydroxybutanoyl-[acyl-carrier-protein] hydro-lyase, EC 2.3.1.85
   D-3-Hydroxyhexanoyl-[acp] <=> H2O + (2E)-Hexenoyl-[acp]  (cytosol)
   Genes: peg.2188

21. Hexanoyl-[acyl-carrier protein]:malonyl-CoA, EC 1.3.1.9
   NADH + H+ + (2E)-Hexenoyl-[acp] => NAD + Hexanoyl-ACP  (cytosol)
   Genes: (peg.1418) or (peg.3801)

22. (3R)-3-Hydroxypalmitoyl-[acyl-carrier-protein] hydro-lyase, EC 2.3.1.85
   R-3-hydroxypalmitoyl-acyl-carrierprotein- <=> H2O + (2E)-Hexadecenoyl-[acp]  (cytosol)
   Genes: peg.2188

23. Hexadecanoyl-[acyl-carrier protein]:malonyl-CoA, EC 1.3.1.9
   NADH + H+ + (2E)-Hexadecenoyl-[acp] => NAD + hexadecanoyl-acp  (cytosol)
   Genes: (peg.1418) or (peg.3801)

24. (3R)-3-Hydroxybutanoyl-[acyl-carrier-protein] hydro-lyase, EC 4.2.1.58
   (R)-3-Hydroxybutanoyl-[acyl-carrier protein] <=> H2O + But-2-enoyl-[acyl-carrier protein]  (cytosol)
   Genes: peg.2188

25. Butyryl-[acyl-carrier protein]:malonyl-CoA, EC 1.3.1.9
   NADH + H+ + But-2-enoyl-[acyl-carrier protein] => NAD + Butyryl-ACP  (cytosol)
   Genes: (peg.1418) or (peg.3801)

26. (3R)-3-Hydroxypalmitoyl-[acyl-carrier-protein] hydro-lyase, EC 2.3.1.85
   HMA <=> H2O + (2E)-Tetradecenoyl-[acp]  (cytosol)
   Genes: peg.2188

27. Tetradecanoyl-[acyl-carrier protein]:malonyl-CoA, EC 1.3.1.9
   NADH + H+ + (2E)-Tetradecenoyl-[acp] => NAD + Myristoyl-ACP  (cytosol)
   Genes: (peg.1418) or (peg.3801)

28. (3R)-3-Hydroxybutanoyl-[acyl-carrier-protein] hydro-lyase, EC 2.3.1.85
   (R)-3-Hydroxyoctanoyl-[acyl-carrier protein] <=> H2O + (2E)-Octenoyl-[acp]  (cytosol)
   Genes: peg.2188

29. Octanoyl-[acyl-carrier protein]:malonyl-CoA, EC 1.3.1.9
   NADH + H+ + (2E)-Octenoyl-[acp] => NAD + Octanoyl-ACP  (cytosol)
   Genes: (peg.1418) or (peg.3801)

30. (3R)-3-Hydroxybutanoyl-[acyl-carrier-protein] hydro-lyase, EC 2.3.1.85
   D-3-Hydroxydodecanoyl-[acp] <=> H2O + (2E)-Dodecenoyl-[acp]  (cytosol)
   Genes: peg.2188

31. Dodecanoyl-[acyl-carrier protein]:malonyl-CoA, EC 1.3.1.9
   NADH + H+ + (2E)-Dodecenoyl-[acp] => NAD + Dodecanoyl-ACP  (cytosol)
   Genes: (peg.1418) or (peg.3801)

32. Acetyl-CoA:carbon-dioxide ligase (ADP-forming), EC 6.4.1.2
   Acetyl-CoA + Carboxybiotin-carboxyl-carrier protein <=> Malonyl-CoA + Holo-[carboxylase]  (cytosol)
   Genes: peg.3606 and peg.3781

33. biotin-carboxyl-carrier-protein:carbon-dioxide ligase (ADP-forming), EC 6.3.4.14
   ATP + H2CO3 + Holo-[carboxylase] <=> ADP + Phosphate + H+ + Carboxybiotin-carboxyl-carrier protein  (cytosol)
   Genes: (peg.2403 and peg.2404 and peg.2460) or (peg.2460 and peg.3813)

Genes: peg.1418, peg.3801, peg.1710, peg.2075, peg.1844, peg.130, peg.1826, peg.1842, peg.1883, peg.2289, peg.3429, peg.2188, peg.3606, peg.3781, peg.1982, peg.2403, peg.2404, peg.2460, peg.3813, peg.1841

Subsystem: Fatty Acid Biosynthesis FASII